A KEGG organism pathway
Organism: Bartonella henselae BM1374165 (Prokaryotes > Bacteria > Alphaproteobacteria > Bartonella)
Projected from a reference pathway through KEGG orthologs, so not all of it need apply to this organism.

Genes:
- mutS (BM1374165_00102): DNA mismatch repair protein MutS [K03555]
- mutL (BM1374165_00278): DNA mismatch repair protein [K03572]
- uvrD (BM1374165_01149): DNA helicase II [K03657; EC 5.6.2.4]
- xseA (BM1374165_01263): exodeoxyribonuclease VII large subunit [K03601; EC 3.1.11.6]
- xseB (BM1374165_00413): exodeoxyribonuclease VII small subunit [K03602; EC 3.1.11.6]
- recJ_1 (BM1374165_00750): single-stranded-DNA-specific exonuclease [K07462; EC 3.1.-.-]
- recJ_2 (BM1374165_00850): single-stranded-DNA-specific exonuclease [K07462; EC 3.1.-.-]
- recJ_3 (BM1374165_00867): single-stranded-DNA-specific exonuclease [K07462; EC 3.1.-.-]
- ssb2_1 (BM1374165_00335): single-strand binding protein [K03111]
- ssb2_2 (BM1374165_00680): single-strand binding protein [K03111]
- ssb2_3 (BM1374165_00785): single-strand binding protein [K03111]
- ssb2_4 (BM1374165_00997): single-strand binding protein [K03111]
- ssb4 (BM1374165_01060): single-strand binding protein [K03111]
- dnaE (BM1374165_01034): DNA polymerase III subunit alpha [K02337; EC 2.7.7.7]
- dnaN (BM1374165_00123): DNA polymerase III subunit beta [K02338; EC 2.7.7.7]
- dnaX (BM1374165_00240): DNA polymerase III subunits gamma and tau [K02343; EC 2.7.7.7]
- holA (BM1374165_01677): DNA polymerase III subunit delta [K02340; EC 2.7.7.7]
- dnaC (BM1374165_00932): DNA polymerase III subunit delta' [K02341; EC 2.7.7.7]
- dnaQ (BM1374165_00005): DNA polymerase III epsilon chain [K02342; EC 2.7.7.7]
- BM1374165_00527: DNA polymerase III subunit chi [K02339; EC 2.7.7.7]
- ligA (BM1374165_01154): NAD-dependent DNA ligase LigA [K01972; EC 6.5.1.2]

The pathway described above: Mismatch repair - Bartonella henselae BM1374165
KEGG pathway bhs03430
Class: Genetic Information Processing > Replication and repair
